A KEGG organism pathway
Organism: Bradyrhizobium betae (Prokaryotes > Bacteria > Alphaproteobacteria > Bradyrhizobium)
Genes are placed on KEGG's reference pathway by orthology. The organism may not use every step.

Reaction sequence 1:
(1) Pyruvate => (S)-2-Acetolactate. (S)-2-Acetolactate + CO2 <=> 2 Pyruvate (R00226, EC 2.2.1.6). Catalysed by acetolactate synthase I/II/III large subunit: F8237_01485, F8237_05265, F8237_06410, F8237_08940, F8237_22655, F8237_24270; acetolactate synthase I/III small subunit: ilvN (F8237_24280).
(2) (S)-2-Acetolactate <=> 3-Hydroxy-3-methyl-2-oxobutanoic acid (R05071, EC 1.1.1.86). Catalysed by ketol-acid reductoisomerase: ilvC (F8237_24290).
(3) 3-Hydroxy-3-methyl-2-oxobutanoic acid => (R)-2,3-Dihydroxy-3-methylbutanoate. (R)-2,3-Dihydroxy-3-methylbutanoate + NADP+ <=> 3-Hydroxy-3-methyl-2-oxobutanoic acid + NADPH + H+ (R04440, EC 1.1.1.86). Catalysed by ketol-acid reductoisomerase: ilvC.
  Alternative to steps 2-3: (S)-2-Acetolactate => (R)-2,3-Dihydroxy-3-methylbutanoate. (R)-2,3-Dihydroxy-3-methylbutanoate + NADP+ <=> (S)-2-Acetolactate + NADPH + H+ (R04439, EC 1.1.1.86). Catalysed by ketol-acid reductoisomerase: ilvC.
(4) (R)-2,3-Dihydroxy-3-methylbutanoate => 3-Methyl-2-oxobutanoic acid. (R)-2,3-Dihydroxy-3-methylbutanoate <=> 3-Methyl-2-oxobutanoic acid + H2O (R04441, EC 4.2.1.9). Catalysed by dihydroxy-acid dehydratase: ilvD (F8237_18115), F8237_25990, ilvD (F8237_31830), ilvD (F8237_32640).
(5) 3-Methyl-2-oxobutanoic acid <=> L-Valine. L-Valine + 2-Oxoglutarate <=> 3-Methyl-2-oxobutanoic acid + L-Glutamate (R01214, EC 2.6.1.42). Catalysed by branched-chain amino acid aminotransferase: F8237_10020, F8237_17175.
(6) New starting compound: 2-Oxobutanoate => (S)-2-Aceto-2-hydroxybutanoate. Pyruvate + 2-Oxobutanoate <=> (S)-2-Aceto-2-hydroxybutanoate + CO2 (R08648, EC 2.2.1.6). Catalysed by acetolactate synthase I/II/III large subunit: F8237_01485, F8237_05265, F8237_06410, F8237_08940, F8237_22655, F8237_24270; acetolactate synthase I/III small subunit: ilvN.
(7) (S)-2-Aceto-2-hydroxybutanoate <=> (R)-3-Hydroxy-3-methyl-2-oxopentanoate (R05069, EC 1.1.1.86). Catalysed by ketol-acid reductoisomerase: ilvC.
(8) (R)-3-Hydroxy-3-methyl-2-oxopentanoate => (R)-2,3-Dihydroxy-3-methylpentanoate. (R)-2,3-Dihydroxy-3-methylpentanoate + NADP+ <=> (R)-3-Hydroxy-3-methyl-2-oxopentanoate + NADPH + H+ (R05068, EC 1.1.1.86). Catalysed by ketol-acid reductoisomerase: ilvC.
(9) (R)-2,3-Dihydroxy-3-methylpentanoate => (S)-3-Methyl-2-oxopentanoic acid. (R)-2,3-Dihydroxy-3-methylpentanoate <=> (S)-3-Methyl-2-oxopentanoic acid + H2O (R05070, EC 4.2.1.9). Catalysed by dihydroxy-acid dehydratase: ilvD, F8237_25990.
(10) (S)-3-Methyl-2-oxopentanoic acid <=> L-Isoleucine. L-Isoleucine + 2-Oxoglutarate <=> (S)-3-Methyl-2-oxopentanoic acid + L-Glutamate (R02199, EC 2.6.1.42). Catalysed by branched-chain amino acid aminotransferase: F8237_10020, F8237_17175.

Reaction sequence 2:
(1) L-Glutamate => N-Acetyl-L-glutamate. Acetyl-CoA + L-Glutamate <=> CoA + N-Acetyl-L-glutamate (R00259, EC 2.3.1.1). Catalysed by glutamate N-acetyltransferase / amino-acid N-acetyltransferase: argJ (F8237_17290).
(2) N-Acetyl-L-glutamate => N-Acetyl-L-glutamate 5-phosphate. ATP + N-Acetyl-L-glutamate <=> ADP + N-Acetyl-L-glutamate 5-phosphate (R02649, EC 2.7.2.8). Catalysed by acetylglutamate kinase: argB (F8237_12435).
(3) N-Acetyl-L-glutamate 5-phosphate => N-Acetyl-L-glutamate 5-semialdehyde. N-Acetyl-L-glutamate 5-semialdehyde + Orthophosphate + NADP+ <=> N-Acetyl-L-glutamate 5-phosphate + NADPH + H+ (R03443, EC 1.2.1.38). Catalysed by N-acetyl-gamma-glutamyl-phosphate reductase: F8237_34255.
(4) N-Acetyl-L-glutamate 5-semialdehyde => N-Acetylornithine. N-Acetylornithine + 2-Oxoglutarate <=> N-Acetyl-L-glutamate 5-semialdehyde + L-Glutamate (R02283, EC 2.6.1.11). Catalysed by acetylornithine/N-succinyldiaminopimelate aminotransferase: F8237_12930, F8237_32435.
(5) N-Acetylornithine => L-Ornithine. N-Acetylornithine + H2O <=> Acetate + L-Ornithine (R00669, EC 3.5.1.16). Catalysed by acetylornithine deacetylase: F8237_00865, argE (F8237_29215). Alternatively: N-Acetylornithine + L-Glutamate <=> L-Ornithine + N-Acetyl-L-glutamate (R02282, EC 2.3.1.35). Catalysed by glutamate N-acetyltransferase / amino-acid N-acetyltransferase: argJ.

Reaction sequence 3:
(1) 3-Methyl-2-oxobutanoic acid + Acetyl-CoA => alpha-Isopropylmalate. alpha-Isopropylmalate + CoA <=> Acetyl-CoA + 3-Methyl-2-oxobutanoic acid + H2O (R01213, EC 2.3.3.13). Catalysed by 2-isopropylmalate synthase: F8237_03310, F8237_24545.
(2) alpha-Isopropylmalate => (2R,3S)-3-Isopropylmalate. alpha-Isopropylmalate <=> 2-Isopropylmaleate + H2O (R03968, EC 4.2.1.33). Catalysed by 3-isopropylmalate/(R)-2-methylmalate dehydratase large subunit: leuC (F8237_16155); 3-isopropylmalate/(R)-2-methylmalate dehydratase small subunit: leuD (F8237_16130). Then: (2R,3S)-3-Isopropylmalate <=> 2-Isopropylmaleate + H2O (R04001, EC 4.2.1.33). Catalysed by 3-isopropylmalate/(R)-2-methylmalate dehydratase large subunit: leuC; 3-isopropylmalate/(R)-2-methylmalate dehydratase small subunit: leuD.
(3) (2R,3S)-3-Isopropylmalate => 4-Methyl-2-oxopentanoate. (2R,3S)-3-Isopropylmalate + NAD+ <=> (2S)-2-Isopropyl-3-oxosuccinate + NADH + H+ (R04426, EC 1.1.1.85). Catalysed by 3-isopropylmalate dehydrogenase: F8237_06070, F8237_06245, leuB (F8237_16070). Then: 4-Methyl-2-oxopentanoate + CO2 <=> (2S)-2-Isopropyl-3-oxosuccinate (R01652). Non-enzymatic.

Reaction sequence 4 (genes listed for only part of it):
(1) Oxaloacetate + Acetyl-CoA => Citrate. Citrate + CoA <=> Acetyl-CoA + H2O + Oxaloacetate (R00351, EC 2.3.3.1). Catalysed by citrate synthase: F8237_17370, F8237_17375, gltA (F8237_31515).
(2) Citrate => Isocitrate. Citrate <=> cis-Aconitate + H2O (R01325, EC 4.2.1.3). Catalysed by aconitate hydratase: acnA (F8237_16260). Then: Isocitrate <=> cis-Aconitate + H2O (R01900, EC 4.2.1.3). Catalysed by aconitate hydratase: acnA. Alternatively: Citrate <=> Isocitrate (R01324, EC 4.2.1.3). Catalysed by aconitate hydratase: acnA.
(3) Isocitrate => 2-Oxoglutarate. Reaction R01899 then R00268 or R00267 or R00709. No gene is listed for this step.

Reaction sequence 5 (genes listed for only part of it):
(1) Pyruvate => (R)-2-Methylmalate. Reaction R07399. No gene is listed for this step.
(2) (R)-2-Methylmalate => 2-Methylmaleate. (R)-2-Methylmalate <=> 2-Methylmaleate + H2O (R03896, EC 4.2.1.35). Catalysed by 3-isopropylmalate/(R)-2-methylmalate dehydratase large subunit: leuC; 3-isopropylmalate/(R)-2-methylmalate dehydratase small subunit: leuD.
(3) 2-Methylmaleate => D-erythro-3-Methylmalate. 2-Methylmaleate + H2O <=> D-erythro-3-Methylmalate (R03898, EC 4.2.1.35). Catalysed by 3-isopropylmalate/(R)-2-methylmalate dehydratase large subunit: leuC; 3-isopropylmalate/(R)-2-methylmalate dehydratase small subunit: leuD.
(4) D-erythro-3-Methylmalate => 2-Oxobutanoate. 2-Oxobutanoate + CO2 + NADH + H+ <=> D-erythro-3-Methylmalate + NAD+ (R00994, EC 1.1.1.85). Catalysed by 3-isopropylmalate dehydrogenase: F8237_06070, F8237_06245, leuB.

Further reactions:
  L-Aspartate => 4-Phospho-L-aspartate. ATP + L-Aspartate <=> ADP + 4-Phospho-L-aspartate (R00480, EC 2.7.2.4). Catalysed by aspartate kinase: F8237_17240.
  4-Phospho-L-aspartate => L-Aspartate 4-semialdehyde. L-Aspartate 4-semialdehyde + Orthophosphate + NADP+ <=> 4-Phospho-L-aspartate + NADPH + H+ (R02291, EC 1.2.1.11). Catalysed by aspartate-semialdehyde dehydrogenase: F8237_16085, F8237_32150.
  Links 2-Oxoglutarate + L-Phenylalanine and L-Glutamate + Phenylpyruvate. L-Phenylalanine + 2-Oxoglutarate <=> Phenylpyruvate + L-Glutamate (R00694, EC 2.6.1.1). Catalysed by aspartate aminotransferase: F8237_09730, F8237_22650.
  Links 2-Oxoglutarate + L-Tyrosine and L-Glutamate + 3-(4-Hydroxyphenyl)pyruvate. L-Tyrosine + 2-Oxoglutarate <=> 3-(4-Hydroxyphenyl)pyruvate + L-Glutamate (R00734, EC 2.6.1.1). Catalysed by aspartate aminotransferase: F8237_09730, F8237_22650.
  2-Oxoglutarate => Succinyl-CoA. 2 Reduced ferredoxin + Succinyl-CoA + CO2 + 2 H+ <=> 2 Oxidized ferredoxin + 2-Oxoglutarate + CoA (R01197, EC 1.2.7.11, 1.2.7.3). Catalysed by 2-oxoglutarate/2-oxoacid ferredoxin oxidoreductase subunit alpha: F8237_23015; 2-oxoglutarate/2-oxoacid ferredoxin oxidoreductase subunit beta: F8237_23010.
  2-Oxoglutarate => Succinyl-CoA. 2-Oxoglutarate + CoA + NAD+ <=> Succinyl-CoA + CO2 + NADH + H+ (R08549, EC 1.2.1.105). Catalysed by 2-oxoglutarate dehydrogenase E1 component: F8237_16330; dihydrolipoyl dehydrogenase: F8237_16345, lpdA (F8237_31760); 2-oxoglutarate dehydrogenase E2 component (dihydrolipoamide succinyltransferase): odhB (F8237_16335).
  2-Oxoadipate => Glutaryl-CoA. 2-Oxoadipate + CoA + NAD+ <=> Glutaryl-CoA + CO2 + NADH + H+ (R01933, EC 1.2.1.-). Catalysed by dihydrolipoyl dehydrogenase: F8237_16345, lpdA; 2-oxoglutarate dehydrogenase E2 component (dihydrolipoamide succinyltransferase): odhB.
  2-Oxoadipate <=> L-2-Aminoadipate. L-2-Aminoadipate + 2-Oxoglutarate <=> 2-Oxoadipate + L-Glutamate (R01939, EC 2.6.1.39). Catalysed by 2-aminoadipate transaminase: F8237_06755.
  Pyruvate => Acetyl-CoA. Pyruvate + CoA + NAD+ <=> Acetyl-CoA + CO2 + NADH + H+ (R00209, EC 1.2.1.104). Catalysed by pyruvate dehydrogenase E1 component subunit alpha: pdhA (F8237_31735); pyruvate dehydrogenase E1 component subunit beta: F8237_31740; pyruvate dehydrogenase E1 component: F8237_05910; dihydrolipoyl dehydrogenase: F8237_16345, lpdA; pyruvate dehydrogenase E2 component (dihydrolipoyllysine-residue acetyltransferase): F8237_31755.
  Pyruvate => Acetyl-CoA. 2 Reduced ferredoxin + Acetyl-CoA + CO2 + 2 H+ <=> 2 Oxidized ferredoxin + Pyruvate + CoA (R01196, EC 1.2.7.11). Catalysed by 2-oxoglutarate/2-oxoacid ferredoxin oxidoreductase subunit alpha: F8237_23015; 2-oxoglutarate/2-oxoacid ferredoxin oxidoreductase subunit beta: F8237_23010.
  3-Methyl-2-oxobutanoic acid => 2-Methylpropanoyl-CoA. 3-Methyl-2-oxobutanoic acid + CoA + NAD+ <=> 2-Methylpropanoyl-CoA + CO2 + NADH + H+ (R01210, EC 1.2.1.25). Catalysed by dihydrolipoyl dehydrogenase: F8237_16345, lpdA.
  2-Oxobutanoate <=> (S)-2-Aminobutanoate. (S)-2-Aminobutanoate + 2-Oxoglutarate <=> 2-Oxobutanoate + L-Glutamate (R10991, EC 2.6.1.42). Catalysed by branched-chain amino acid aminotransferase: F8237_10020, F8237_17175.
  (S)-3-Methyl-2-oxopentanoic acid => (S)-2-Methylbutanoyl-CoA. (S)-3-Methyl-2-oxopentanoic acid + CoA + NAD+ <=> (S)-2-Methylbutanoyl-CoA + CO2 + NADH + H+ (R03171, EC 1.2.1.25). Catalysed by dihydrolipoyl dehydrogenase: F8237_16345, lpdA.
  Oxaloacetate <=> L-Aspartate. L-Aspartate + 2-Oxoglutarate <=> Oxaloacetate + L-Glutamate (R00355, EC 2.6.1.1). Catalysed by aspartate aminotransferase: F8237_09730, F8237_22650.
  alpha-Isopropylmalate => (2R,3S)-3-Isopropylmalate. (2R,3S)-3-Isopropylmalate <=> alpha-Isopropylmalate (R10170, EC 4.2.1.33). Catalysed by 3-isopropylmalate/(R)-2-methylmalate dehydratase large subunit: leuC; 3-isopropylmalate/(R)-2-methylmalate dehydratase small subunit: leuD.
  (2R,3S)-3-Isopropylmalate => 4-Methyl-2-oxopentanoate. (2R,3S)-3-Isopropylmalate + NAD+ <=> 4-Methyl-2-oxopentanoate + CO2 + NADH + H+ (R10052, EC 1.1.1.85). Catalysed by 3-isopropylmalate dehydrogenase: F8237_06070, F8237_06245, leuB.
  4-Methyl-2-oxopentanoate <=> L-Leucine. L-Leucine + 2-Oxoglutarate <=> 4-Methyl-2-oxopentanoate + L-Glutamate (R01090, EC 2.6.1.42). Catalysed by branched-chain amino acid aminotransferase: F8237_10020, F8237_17175.
  4-Methyl-2-oxopentanoate => 3-Methylbutanoyl-CoA. 4-Methyl-2-oxopentanoate + CoA + NAD+ <=> 3-Methylbutanoyl-CoA + CO2 + NADH + H+ (R01651, EC 1.2.1.25). Catalysed by dihydrolipoyl dehydrogenase: F8237_16345, lpdA.
  L-Alanine <=> Pyruvate. L-Alanine + Glyoxylate <=> Pyruvate + Glycine (R00369, EC 2.6.1.44, 2.6.1.-). Catalysed by alanine-glyoxylate transaminase / serine-glyoxylate transaminase / serine-pyruvate transaminase: F8237_16710, F8237_26235; 2-aminoadipate transaminase: F8237_06755.
  2-(2'-Methylthio)ethylmalic acid <=> 3-(2'-Methylthio)ethylmalic acid (R08620, EC 4.2.1.170). Catalysed by 3-isopropylmalate/(R)-2-methylmalate dehydratase large subunit: leuC.
  Links 2-Oxo-5-methylthiopentanoic acid and Homomethionine. 2-Oxo-5-methylthiopentanoic acid + L-Amino acid <=> Homomethionine + 2-Oxo acid (R08622, EC 2.6.1.-). Catalysed by branched-chain amino acid aminotransferase: F8237_10020, F8237_17175.
  2-(3'-Methylthio)propylmalic acid <=> 3-(3'-Methylthio)propylmalic acid (R08624, EC 4.2.1.170). Catalysed by 3-isopropylmalate/(R)-2-methylmalate dehydratase large subunit: leuC.
  Links 2-Oxo-6-methylthiohexanoic acid and Dihomomethionine. 2-Oxo-6-methylthiohexanoic acid + L-Amino acid <=> Dihomomethionine + 2-Oxo acid (R08626, EC 2.6.1.-). Catalysed by branched-chain amino acid aminotransferase: F8237_10020, F8237_17175.
  2-(4'-Methylthio)butylmalic acid <=> 3-(4'-Methylthio)butylmalic acid (R08628, EC 4.2.1.170). Catalysed by 3-isopropylmalate/(R)-2-methylmalate dehydratase large subunit: leuC.
  2-(5'-Methylthio)pentylmalic acid <=> 3-(5'-Methylthio)pentylmalic acid (R08634, EC 4.2.1.170). Catalysed by 3-isopropylmalate/(R)-2-methylmalate dehydratase large subunit: leuC.
  2-(6'-Methylthio)hexylmalic acid <=> 3-(6'-Methylthio)hexylmalic acid (R08641, EC 4.2.1.170). Catalysed by 3-isopropylmalate/(R)-2-methylmalate dehydratase large subunit: leuC.
  2-(7'-Methylthio)heptylmalic acid <=> 3-(7'-Methylthio)heptylmalic acid (R08645, EC 4.2.1.170). Catalysed by 3-isopropylmalate/(R)-2-methylmalate dehydratase large subunit: leuC.

This pathway is 2-Oxocarboxylic acid metabolism - Bradyrhizobium betae.
KEGG pathway bbet01210
Class: Pathway map

2-Oxocarboxylic acids, also called 2-oxo acids and alpha-keto acids, are the most elementary set of metabolites that includes pyruvate (2-oxopropanoate), 2-oxobutanoate, oxaloacetate (2-oxosuccinate) and 2-oxoglutarate. This diagram illustrates the architecture of chain extension and modification reaction modules for 2-oxocarboxylic acids. The chain extension module RM001 is a tricarboxylic pathway where acetyl-CoA derived carbon is used to extend the chain length by one. The chain modification modules RM002 (including RM032) and RM033, together with a reductive amination step (RC00006 or RC00036), generate basic and branched-chain amino acids, respectively. The modification module RM030 is used in the biosynthesis of glucosinolates, a class of plant secondary metabolites, for conversion to oxime followed by addition of thio-glucose moiety. Furthermore, the chain extension from 2-oxoadipate to 2-oxosuberate is followed by coenzyme B biosynthesis in methonogenic archaea.

Modules complete in this genome:
  Valine/isoleucine biosynthesis, pyruvate => valine / 2-oxobutanoate => isoleucine (M00019)
  Ornithine biosynthesis, glutamate => ornithine (M00028)
  Citrate cycle, second carbon oxidation, 2-oxoglutarate => oxaloacetate (M00011)
  Leucine biosynthesis, 2-oxoisovalerate => 2-oxoisocaproate (M00432)
  Pyruvate oxidation, pyruvate => acetyl-CoA (M00307)
